One subsystem of R_bromii_L263 (cumbof/muODE), a genome-scale metabolic model of an organism or community that the file does not name: 4 reactions and 3 genes.

- ATP + L-Glutamate + 10-Formyltetrahydrofolate -> Phosphate + H+ + ADP + 10-Formyl-THF-L-glutamate in the cytosol. 10-Formyltetrahydrofolate:L-glutamate ligase (ADP-forming) (EC 6.3.2.12), encoded by NZ_DS480318_1_265 or NZ_DS480329_1_27.
- ABEE + 6-hydroxymethyl dihydropterin -> H2O + Dihydropteroate in the cytosol. 2-amino-4-hydroxy-6-hydroxymethyl-7,8-dihydropteridine:4-aminobenzoate 2-amino-4-hydroxydihydropteridine-6-methenyltransferase (EC 2.5.1.15), encoded by NZ_DS480318_1_267.
- ATP + L-Glutamate + Dihydropteroate -> Phosphate + H+ + ADP + Dihydrofolate in the cytosol. 7,8-dihydropteroate:L-glutamate ligase (ADP-forming) (EC 6.3.2.12), encoded by NZ_DS480318_1_265 or NZ_DS480329_1_27.
- ABEE + 2-Amino-4-hydroxy-6-hydroxymethyl-7-8-dihydropteridinediphosphate -> PPi + H+ + Dihydropteroate in the cytosol. 2-amino-4-hydroxy-6-hydroxymethyl-7,8-dihydropteridine-diphosphate:4-aminobenzoate 2-amino-4-hydroxydihydropteridine-6-methenyltransferase (EC 2.5.1.15), encoded by NZ_DS480318_1_267.

Subsystem: tetrahydrofolate biosynthesis II